AGORA2 Staphylococcus aureus subsp aureus IS 250: CoA synthesis
Organism: Staphylococcus aureus subsp aureus IS 250
11 reactions and 10 genes.

reaction | equation | compartment | EC | gene rule | PMID
ACPS1: acyl-carrier protein synthase | apoprotein + CoA -> acyl carrier protein + H+ + adenosine 3,5-bismonophosphate(4-) | cytosol | 2.7.8.7 | IS250_RS08890 | -
MOHMT: 3-methyl-2-oxobutanoate hydroxymethyltransferase | 3-methyl-2-oxobutanoate + H2O + 5,10-Methylenetetrahydrofolate -> 2-Dehydropantoate + 5,6,7,8-Tetrahydrofolate | cytosol | 2.1.2.11 | 904789.3.1156.peg | -
DPR: 2-dehydropantoate 2-reductase | 2-Dehydropantoate + H+ + NADPH -> NADP+ + (R)-Pantoate | cytosol | 1.1.1.169 | 904789.3.1157.peg or 904789.3.1848.peg | -
PANTS: pantothenate synthase | beta-alanine + ATP + (R)-Pantoate -> AMP + H+ + (R)-Pantothenate + Diphosphate | cytosol | 6.3.2.1 | 904789.3.1155.peg | -
PNTK: Pantothenate Kinase | ATP + (R)-Pantothenate -> D-4-Phosphopantothenate + ADP + H+ | cytosol | 2.7.1.33 | 904789.3.592_8.peg | -
PPNCL3: Phosphopantothenate-Cysteine Ligase | D-4-Phosphopantothenate + ATP + L-cysteine -> N-((R)-4-Phosphopantothenoyl)-L-cysteine + AMP + H+ + Diphosphate | cytosol | 6.3.2.-, 6.3.2.5 | IS250_RS08020 | -
PPCDC: Phosphopantothenoylcysteine Decarboxylase | N-((R)-4-Phosphopantothenoyl)-L-cysteine + H+ -> CO2 + Pantetheine 4-phosphate | cytosol | 4.1.1.36 | 904789.3.715.peg | -
PTPAT: Phosphopantetheine Adenylyltransferase (Ec 2.7.7.3) | ATP + H+ + Pantetheine 4-phosphate -> Dephospho-CoA + Diphosphate | cytosol | - | 904789.3.780_15.peg | -
DPCOAK: Dephospho Coenzyme A Kinase | ATP + Dephospho-CoA -> ADP + CoA + H+ | cytosol | 2.7.1.24 | 904789.3.1333_12.peg | -
r0578: ATP:Pantothenate 4-Phosphotransferase | ATP + pantetheine <-> ADP + H+ + Pantetheine 4-phosphate | cytosol | 2.7.1.33 | 904789.3.592_8.peg | -
r0671: (R)-4-Phosphopantothenate:L-Cysteine Ligase Ec:6.3.2.5 | D-4-Phosphopantothenate + CTP + L-cysteine -> N-((R)-4-Phosphopantothenoyl)-L-cysteine + CMP + H+ + Diphosphate | cytosol | 6.3.2.5 | 904789.3.715.peg | -